# Selenocompound metabolism - Listeria monocytogenes SLCC2755 (serotype 1/2b)
KEGG pathway lmw00450
Organism: Listeria monocytogenes SLCC2755 (serotype 1/2b) (Prokaryotes > Bacteria > Bacilli > Listeria)
The steps and any description are KEGG's general ones. This genome's genes are matched to them by orthology.
Class: Metabolism > Metabolism of other amino acids

Reactions:
- L-Selenocysteine => L-Alanine + Hydrogen selenide. L-Selenocysteine + Reduced acceptor <=> Hydrogen selenide + L-Alanine + Acceptor (R03599, EC 4.4.1.16). Catalysed by cysteine desulfurase / selenocysteine lyase: sufS (LMOSLCC2755_2416).
- L-Selenocysteine => L-Selenocystathionine. O-Phosphorylhomoserine + L-Selenocysteine <=> L-Selenocystathionine + Orthophosphate (R04944, EC 2.5.1.48). Catalysed by cystathionine gamma-synthase: metC-2 (LMOSLCC2755_1692).
- L-Selenocystathionine => Selenohomocysteine. L-Selenocystathionine + H2O <=> Selenohomocysteine + Ammonia + Pyruvate (R04941, EC 4.4.1.13). Catalysed by cysteine-S-conjugate beta-lyase: metC-1 (LMOSLCC2755_1691); cysteine-S-conjugate beta-lyase: LMOSLCC2755_2375.
- Selenohomocysteine => L-Selenomethionine. Selenohomocysteine + 5-Methyltetrahydropteroyltri-L-glutamate <=> L-Selenomethionine + Tetrahydropteroyltri-L-glutamate (R09365, EC 2.1.1.13, 2.1.1.14). Catalysed by 5-methyltetrahydropteroyltriglutamate--homocysteine methyltransferase: metE (LMOSLCC2755_1693); methionine synthase / methylenetetrahydrofolate reductase (NADH): LMOSLCC2755_1690.
- L-Selenomethionine => Selenomethionyl-tRNA(Met). ATP + L-Selenomethionine + tRNA(Met) <=> AMP + Diphosphate + Selenomethionyl-tRNA(Met) (R04773, EC 6.1.1.10). Catalysed by methionyl-tRNA synthetase: metS (LMOSLCC2755_0176).
- L-Selenocysteine => L-Selenocystathionine. O-Succinyl-L-homoserine + L-Selenocysteine <=> L-Selenocystathionine + Succinate (R04946, EC 2.5.1.48). Catalysed by cystathionine gamma-synthase: metC-2.
- Selenite => Hydrogen selenide. Hydrogen selenide + 3 NADP+ + 3 H2O <=> Selenite + 3 NADPH + 5 H+ (R03596, EC 1.8.1.9). Catalysed by thioredoxin reductase (NADPH): trxB (LMOSLCC2755_2483).
- Methylselenic acid => Methaneselenol. 2 NADPH + 2 H+ + Methylselenic acid <=> 2 NADP+ + 2 H2O + Methaneselenol (R09372, EC 1.8.1.9). Catalysed by thioredoxin reductase (NADPH): trxB.
